Lysine metabolism in Pseudomonas aeruginosa UCBPP-PA14
Subsystem of Pseudomonas aeruginosa PA14 (Biobuilder-ai/coculture_Bmeg_Paer), a genome-scale metabolic model of Pseudomonas aeruginosa UCBPP-PA14. It holds 13 reactions and 10 genes.
The model file names no subsystems; reactions are grouped by the subsystem or pathway that their identifiers have in BiGG, VMH, KEGG or MetaCyc, so a group may be only a fragment of its pathway.

- 6-Amino-2-oxohexanoate <=> H2O + Delta1-Piperideine-2-carboxylate in the cytosol. PPD2CSPp spontaneous cyclization reaction, encoded by PA_s0001.
- H+ + NADPH + Delta1-Piperideine-2-carboxylate => NADP+ + L-Pipecolate in the cytosol. L PipecolateNADP 2 oxidoreductase (EC 1.5.1.21, 1.5.1.1, 1.5.1.25), encoded by PA14_48020.
- O2 + L-Pipecolate => H+ + Hydrogen peroxide + 2,3,4,5-Tetrahydropyridine-2-carboxylate in the cytosol. L Pipecolateoxygen 1 6 oxidoreductase (EC 1.5.3.7), encoded by PA14_51040.
- H+ + H2O + 2,3,4,5-Tetrahydropyridine-2-carboxylate <=> L 2 Aminoadipate 6 semialdehyde in the cytosol. AAPSAS (EC 1.2.1.31, 1.4.1.18), encoded by PA_s0001.
- H2O + NAD+ + L 2 Aminoadipate 6 semialdehyde => 2 H+ + NADH + L 2 Aminoadipate in the cytosol. L-aminoadipate-semialdehyde dehydrogenase (NADH) (EC 1.2.1.31, 1.2.1.3), encoded by PA14_51050.
- H+ + 2 Oxoadipate + Lipoamide => CO2 + S-Glutaryldihydrolipoamide in the cytosol. 2 Oxoadipatelipoamde 2 oxidoreductase decarboxylating and acceptor succinylating (EC 1.2.4.2, 2.3.1.61), encoded by PA14_44000.
- CoA + S-Glutaryldihydrolipoamide => Dihydrolipoamide + Glutaryl-CoA in the cytosol. Glutaryl CoAdihydrolipoamide S succinyltransferase (EC 2.3.1.61, 1.2.4.2), encoded by PA14_44010.
- FAD + H+ + Glutaryl-CoA => Crotonoyl-CoA + CO2 + FADH2 in the cytosol. Glutaryl-CoA dehydrogenase (citosol) (EC 1.3.99.7, 1.3.8.6), encoded by PA14_05840.
- 1,5-Diaminopentane + 2-Oxoglutarate => Piperideine + L-Glutamate + H2O + H+ in the cytosol. Cadaverine aminotranferase, no gene assigned.
- 2-Oxoglutarate + 5-Aminopentanoate <=> L-Glutamate + 5-Oxopentanoate in the cytosol. 5-aminopentanoate:2-oxoglutarate aminotransferase (EC 2.6.1.48, 2.6.1.19, 2.6.1.22), encoded by PA14_03450.
- H2O + NAD+ + 5-Oxopentanoate => 2 H+ + NADH + Glutarate in the cytosol. Glutarate-semialdehyde:NAD+ oxidoreductase (EC 1.2.1.20, 1.2.1.16, 1.2.1.79), encoded by PA14_03430.
- ATP + CoA + Glutarate => ADP + Phosphate + Glutaryl-CoA in the cytosol. Glutaryl-CoA synthetase (EC 6.2.1.6), no gene assigned.
- 2 H2O + NAD+ + Piperideine => 5-Aminopentanoate + H+ + NADH in the cytosol. Piperideine dehydrogenase (EC 1.5.1.-), encoded by PA14_44120.

Genes: PA14_48020, PA_s0001, PA14_51050, PA14_03450, PA14_44010, PA14_05840, PA14_51040, PA14_44000, PA14_03430, PA14_44120